One subsystem of The modle of strain K12 (y1zh2/the-GEM-of-Kosakonia), a genome-scale metabolic model of an organism or community that the file does not name: 29 reactions and 3 genes.
The model file names no subsystems; reactions are grouped by the subsystem or pathway that their identifiers have in BiGG, VMH, KEGG or MetaCyc, so a group may be only a fragment of its pathway.

- Chsterol c + NAD+ → Cholest-4-en-3-one + H+ + NADH in the cytosol. MNXR19104, encoded by orf01276.
- Cholest-4-en-3-one + NADH + O2 → H2O + H+ + 26-Hydroxycholest-4-en-3-one + NAD+ in the cytosol. MNXR19061, no gene assigned.
- 26-Hydroxycholest-4-en-3-one + NAD+ → H+ + NADH + 26-Oxocholest-4-en-3-one in the cytosol. CYP2, no gene assigned.
- H+ + NADH + O2 + 26-Oxocholest-4-en-3-one → 26-Carboxycholest-4-en-3-one + H2O + NAD+ in the cytosol. CYP3, no gene assigned.
- ATP + 26-Carboxycholest-4-en-3-one + CoA + 3 H+ → ADP + CoA-cholest-4-en-3-one C8 side chain + Phosphate in the cytosol. MNXR86378, no gene assigned.
- CoA-cholest-4-en-3-one C8 side chain + FAD → CoA-24-ene-cholest-4-en-3-one C8 side chain + FADH2 in the cytosol. MNXR87732, no gene assigned.
- CoA-24-ene-cholest-4-en-3-one C8 side chain + H2O ⇌ CoA-24-hydroxy-cholest-4-en-3-one C8 side chain in the cytosol. ECHA191, no gene assigned.
- CoA-24-hydroxy-cholest-4-en-3-one C8 side chain + NAD+ → H+ + NADH + CoA-24-one-cholest-4-en-3-one C8 side chain in the cytosol. FADB2, no gene assigned.
- CoA + CoA-24-one-cholest-4-en-3-one C8 side chain → CoA-cholest-4-en-3-one C5 side chain + Propanoyl-CoA in the cytosol. MNXR76950, no gene assigned.
- CoA-cholest-4-en-3-one C5 side chain + FAD → CoA-22-ene-cholest-4-en-3-one C5 side chain + FADH2 in the cytosol. MNXR87732, no gene assigned.
- CoA-22-ene-cholest-4-en-3-one C5 side chain + H2O ⇌ CoA-22-hydroxy-cholest-4-en-3-one C5 side chain in the cytosol. ECHA192, no gene assigned.
- CoA-22-hydroxy-cholest-4-en-3-one C5 side chain + NAD+ → H+ + NADH + CoA-22-one-cholest-4-en-3-one C5 side chain in the cytosol. FADB3, no gene assigned.
- CoA + CoA-22-one-cholest-4-en-3-one C5 side chain → Acetyl-CoA + CoA-cholest-4-en-3-one C3 side chain in the cytosol. MNXR22325, no gene assigned.
- CoA-cholest-4-en-3-one C3 side chain + FAD + H+ → CoA-20-ene-cholest-4-en-3-one C5 side chain + FADH2 in the cytosol. MNXR87738, no gene assigned.
- CoA-20-ene-cholest-4-en-3-one C5 side chain + H2O ⇌ CoA-20-hydroxy-cholest-4-en-3-one C5 side chain in the cytosol. ECHA193, no gene assigned.
- CoA-20-hydroxy-cholest-4-en-3-one C5 side chain → Androst-4-ene-3,17-dione + 4 H+ + Propanoyl-CoA in the cytosol. MNXR76960, no gene assigned.
- Androst-4-ene-3,17-dione + NAD+ → Androsta-1,4-diene-3,17-dione + H+ + NADH in the cytosol. MNXR85993, no gene assigned.
- Androsta-1,4-diene-3,17-dione + H+ + NADH + O2 → 9alpha-Hydroxyandrosta-1,4-diene-3,17-dione + H2O + NAD+ in the cytosol. R09860, encoded by orf01425.
- 9alpha-Hydroxyandrosta-1,4-diene-3,17-dione → Secophenol in the cytosol. MNXR19078, no gene assigned.
- Secophenol + Reduced FMN + O2 → 3,4-Dihydroxy-9,10-secoandrosta-1,3,5(10)-triene-9,17-dione + FMN C17H19N4O9P + H2O in the cytosol. MNXR75761, no gene assigned.
- 3,4-Dihydroxy-9,10-secoandrosta-1,3,5(10)-triene-9,17-dione + O2 → 9,10-disecoandrosta-1(10),2-dien-4-oate in the cytosol. R04597, no gene assigned.
- 9,10-disecoandrosta-1(10),2-dien-4-oate + H2O → (2Z,4Z)-2-Hydroxyhexa-2,4-dienoic acid + 3-[(3aS,4S,7aS)-7a-Methyl-1,5-dioxo-octahydro-1H-inden-4-yl]propanoic acid in the cytosol. MNXR76953, encoded by orf00241.
- H2O + (2Z,4Z)-2-Hydroxyhexa-2,4-dienoic acid → 4-Hydroxy-2-oxohexanoic acid + H+ in the cytosol. R09960, no gene assigned.
- H+ + 3-[(3aS,4S,7aS)-7a-Methyl-1,5-dioxo-octahydro-1H-inden-4-yl]propanoic acid + NADH → 3-[(3aS,4S,7aS)-7a-Methyl-1-hydroxy-5-oxo-octahydro-1H-inden-4-yl]propanoic acid + NAD+ in the cytosol. HIPA, no gene assigned.
- 3-[(3aS,4S,7aS)-7a-Methyl-1-hydroxy-5-oxo-octahydro-1H-inden-4-yl]propanoic acid + ATP + CoA + 3 H+ → 5-hydroxy-3-[(3aS,4S,5R,7aS)-7a-methyl-1,5-dioxo-octahydro-1H-inden-4-yl]propanoyl-CoA + AMP + Diphosphate in the cytosol. IPDAB, no gene assigned.
- 5-hydroxy-3-[(3aS,4S,5R,7aS)-7a-methyl-1,5-dioxo-octahydro-1H-inden-4-yl]propanoyl-CoA + FAD → FADH2 + (2E)-3-[(3aS,4S,5R,7aS)-5-hydroxy-7a-methyl-1-oxo-octahydro-1H-inden-4-yl]prop-2-enoyl-CoA in the cytosol. MNXR87739, no gene assigned.
- H2O + (2E)-3-[(3aS,4S,5R,7aS)-5-hydroxy-7a-methyl-1-oxo-octahydro-1H-inden-4-yl]prop-2-enoyl-CoA → 3-[(3aS,4S,5R,7aS)-5-hydroxy-7a-methyl-1-oxo-octahydro-1H-inden-4-yl]-3-hydroxypropanoyl-CoA in the cytosol. MNXR84970, no gene assigned.
- 3-[(3aS,4S,5R,7aS)-5-hydroxy-7a-methyl-1-oxo-octahydro-1H-inden-4-yl]-3-hydroxypropanoyl-CoA + NAD+ → H+ + 3-[(3aS,4S,5R,7aS)-5-hydroxy-7a-methyl-1-oxo-octahydro-1H-inden-4-yl]-3-oxopropanoyl-CoA + NADH in the cytosol. MNXR22345, no gene assigned.
- H2O + 3-[(3aS,4S,5R,7aS)-5-hydroxy-7a-methyl-1-oxo-octahydro-1H-inden-4-yl]-3-oxopropanoyl-CoA → Acetyl-CoA + 3-[(3aS,4S,5R,7aS)-5-hydroxy-7a-methyl-1-oxo-octahydro-1H-indene-4-carboxylate in the cytosol. HIAA, no gene assigned.

Genes: orf01276, orf00241, orf01425

Subsystem: Cholesterol degradation